One subsystem of Path2Models BMID000000141777, a genome-scale metabolic model of Rhizobium sp. (strain NGR234): 17 reactions and 38 genes.
The model assigns no subsystems; reactions are grouped by the KEGG pathway of their KEGG reaction, so a group may be only a fragment of its pathway. Arrows are two-way because the pipeline did not curate directions.

1. Propanoyl-CoA:(acceptor) 2,3-oxidoreductase, EC 1.3.8.7, 1.3.99.3
   H(+) + propionyl-CoA(4-) + FAD <-> H(+) + FADH2 + acryloyl-CoA(4-)  (intracellular)
   Genes: NGR_c21590
   KEGG R00924

2. 3-Hydroxypropionyl-CoA hydro-lyase, EC 4.2.1.116, 4.2.1.17
   H2O + acryloyl-CoA(4-) <-> 3-hydroxypropanoyl-CoA(4-)  (intracellular)
   Genes: NGR_b20860 or NGR_c01670 or NGR_c37150 or MetaCyc_GBYN_5777_MONOMER
   KEGG R03045

3. R03158, EC 3.1.2.4
   H(+) + CoA + 3-hydroxypropanoate <-> 3-hydroxypropanoyl-CoA(4-) + H2O  (intracellular)
   Genes: MetaCyc_GBYN_5777_MONOMER
   KEGG R03158

4. malonyl-CoA carboxy-lyase (acetyl-CoA-forming), EC 4.1.1.9
   H(+) + malonyl-CoA(5-) <-> CO(2) + acetyl-CoA(4-)  (intracellular)
   Genes: NGR_b02860
   KEGG R00233

5. 3-Oxopropanoate:NAD+ oxidoreductase (decarboxylating, CoA-acetylating), EC 1.2.1.-, 1.2.1.18, 1.2.1.27
   CoA + 3-oxopropanoate + NAD(+) <-> NADH(2-) + CO(2) + acetyl-CoA(4-)  (intracellular)
   Genes: NGR_c03390 or MetaCyc_GBYN_338_MONOMER
   KEGG R00705

6. 3-Oxopropanoate:NADP+ oxidoreductase (decarboxylating, CoA-acetylating), EC 1.2.1.-, 1.2.1.18
   CO(2) + acetyl-CoA(4-) + NADPH <-> CoA + 3-oxopropanoate + NADP(+)  (intracellular)
   Genes: NGR_c03390
   KEGG R00706

7. L-Alanine:3-oxopropanoate aminotransferase, EC 2.6.1.18
   3-oxopropanoate + L-alanine zwitterion <-> beta-alanine zwitterion + pyruvate  (intracellular)
   Genes: NGR_b16510 or NGR_c23690 or NGR_c32980 or NGR_b13670 or MetaCyc_GBYN_3282_MONOMER or MetaCyc_GBYN_2362_MONOMER
   KEGG R00907

8. beta-alanine:2-oxoglutarate aminotransferase, EC 2.6.1.19, 2.6.1.55
   3-oxopropanoate + L-glutamate <-> beta-alanine zwitterion + 2-oxoglutarate  (intracellular)
   Genes: NGR_b13670 or NGR_b16510 or NGR_c23690 or NGR_c32980 or MetaCyc_GBYN_5060_MONOMER
   KEGG R00908

9. (R)-Pantoate:beta-alanine ligase (AMP-forming), EC 6.3.2.1
   H(+) + diphosphate(3-) + AMP + (R)-pantothenate <-> beta-alanine zwitterion + ATP + (R)-pantoate  (intracellular)
   Genes: NGR_c20950 or MetaCyc_GBYN_2090_MONOMER
   KEGG R02473

10. L-aspartate 1-carboxy-lyase (beta-alanine-forming), EC 4.1.1.11, 4.1.1.15
   H(+) + L-aspartate(1-) <-> CO(2) + beta-alanine zwitterion  (intracellular)
   Genes: NGR_b12520 or MetaCyc_GBYN_4946_MONOMER
   KEGG R00489

11. 3-aminopropanal:NAD+ oxidoreductase, EC 1.2.1.-, 1.2.1.19, 1.2.1.3, 1.2.1.5, 1.2.1.8
   H2O + 3-ammoniopropanal + NAD(+) <-> 2 H(+) + NADH(2-) + beta-alanine zwitterion  (intracellular)
   Genes: NGR_b06360 or NGR_b06430 or NGR_b06980 or NGR_b12880 or NGR_b17020 or NGR_c23150 or NGR_c24110 or NGR_c25410 or NGR_c32950
   KEGG R00904

12. N-Carbamoyl-beta-alanine amidohydrolase, EC 3.5.1.6
   2 H(+) + H2O + N-carbamoyl-beta-alaninate <-> CO(2) + beta-alanine zwitterion + NH4(+)  (intracellular)
   Genes: MetaCyc_GBYN_2476_MONOMER
   KEGG R00905

13. 4-aminobutanal:NAD+ 1-oxidoreductase, EC 1.2.1.-, 1.2.1.19, 1.2.1.3
   H2O + 4-ammoniobutanal + NAD(+) <-> 2 H(+) + NADH(2-) + 4-aminobutanoate  (intracellular)
   Genes: NGR_c21730 or NGR_b06360 or NGR_b06430 or NGR_b06980 or NGR_b12880 or NGR_b17020 or NGR_c23150 or NGR_c24110 or NGR_c25410 or NGR_c32950 or MetaCyc_GBYN_2167_MONOMER
   KEGG R02549

14. 3-hydroxypropanoate:NAD+ oxidoreductase, EC 1.1.1.59
   H(+) + NADH(2-) + 3-oxopropanoate <-> NAD(+) + 3-hydroxypropanoate  (intracellular)
   Genes: MetaCyc_GBYN_4179_MONOMER
   KEGG R01608

15. 5,6-Dihydrouracil:NAD+ oxidoreductase, EC 1.3.1.1
   H(+) + NADH(2-) + uracil <-> 5,6-dihydrouracil + NAD(+)  (intracellular)
   Genes: MetaCyc_GBYN_1859_MONOMER or MetaCyc_GBYN_2470_MONOMER
   KEGG R00977

16. 5,6-Dihydrouracil amidohydrolase, EC 3.5.2.2
   H2O + 5,6-dihydrouracil <-> H(+) + N-carbamoyl-beta-alaninate  (intracellular)
   Genes: NGR_c24840 or MetaCyc_GBYN_3394_MONOMER or MetaCyc_GBYN_3424_MONOMER or MetaCyc_GBYN_2477_MONOMER
   KEGG R02269

17. 5,6-Dihydrouracil:NADP+ oxidoreductase, EC 1.3.1.1, 1.3.1.2
   H(+) + uracil + NADPH <-> NADP(+) + 5,6-dihydrouracil  (intracellular)
   Genes: MetaCyc_GBYN_2470_MONOMER
   KEGG R00978

Genes: NGR_c24840, MetaCyc_GBYN_3394_MONOMER, MetaCyc_GBYN_3424_MONOMER, MetaCyc_GBYN_2477_MONOMER, NGR_c21730, NGR_b06360, NGR_b06430, NGR_b06980, NGR_b12880, NGR_b17020, NGR_c23150, NGR_c24110, NGR_c25410, NGR_c32950, MetaCyc_GBYN_2167_MONOMER, NGR_c21590, NGR_b20860, NGR_c01670, NGR_c37150, MetaCyc_GBYN_5777_MONOMER, NGR_b02860, NGR_c03390, MetaCyc_GBYN_338_MONOMER, NGR_b16510, NGR_c23690, NGR_c32980, NGR_b13670, MetaCyc_GBYN_3282_MONOMER, MetaCyc_GBYN_2362_MONOMER, MetaCyc_GBYN_5060_MONOMER, NGR_c20950, MetaCyc_GBYN_2090_MONOMER, NGR_b12520, MetaCyc_GBYN_4946_MONOMER, MetaCyc_GBYN_2470_MONOMER, MetaCyc_GBYN_4179_MONOMER, MetaCyc_GBYN_1859_MONOMER, MetaCyc_GBYN_2476_MONOMER

Subsystem: beta-Alanine metabolism